One carbon pool by folate in an organism or community that the file does not name
Subsystem of unknown_taxon_SEED_model (freiburgermsu/CommScores), a genome-scale metabolic model of an organism or community that the file does not name. It holds 9 reactions and 11 genes.
The model file names no subsystems; reactions are grouped by the subsystem or pathway that their identifiers have in BiGG, VMH, KEGG or MetaCyc, so a group may be only a fragment of its pathway.

- NADP + 5-Methyltetrahydrofolate ⇌ NADPH + H+ + 5-10-Methylenetetrahydrofolate in the cytosol. 5-methyltetrahydrofolate:NADP+ oxidoreductase (EC 1.5.1.20), encoded by PAl_S11_assembly.RAST.CDS.4429 or PAl_S11_assembly.RAST.CDS.4429_mRNA.
- NADP + 5-10-Methylenetetrahydrofolate ⇌ NADPH + 5-10-Methenyltetrahydrofolate in the cytosol. 5,10-methylenetetrahydrofolate:NADP+ oxidoreductase (EC 1.5.1.5), encoded by PAl_S11_assembly.RAST.CDS.190.
- H2O + 5-10-Methenyltetrahydrofolate ⇌ H+ + 10-Formyltetrahydrofolate in the cytosol. 5,10-Methenyltetrahydrofolate 5-hydrolase(decyclizing) (EC 3.5.4.9), encoded by PAl_S11_assembly.RAST.CDS.190.
- 2 H+ + Tetrahydrofolate + N-Formyl-GAR ⇌ H2O + 5-10-Methenyltetrahydrofolate + GAR in the cytosol. rxn03005 (EC 2.1.2.2), encoded by PAl_S11_assembly.RAST.CDS.4113 or PAl_S11_assembly.RAST.CDS.4113_mRNA.
- H2O + 5-10-Methenyltetrahydrofolate ⇌ H+ + 5-Formyltetrahydrofolate in the cytosol. S Aminomethyldihydrolipoylprotein 6S tetrahydrofolate aminomethyltransferase ammonia forming (EC 2.1.2.10), encoded by PAl_S11_assembly.RAST.CDS.3805 or PAl_S11_assembly.RAST.CDS.3805_mRNA.
- ATP + 5-Formyltetrahydrofolate → ADP + Phosphate + 5-10-Methenyltetrahydrofolate in the cytosol. 5-Formyltetrahydrofolate cyclo-ligase (ADP-forming) (EC 6.3.3.2), encoded by PAl_S11_assembly.RAST.CDS.3285 or PAl_S11_assembly.RAST.CDS.3285_mRNA.
- NAD + 5-Methyltetrahydrofolate ⇌ NADH + H+ + 5-10-Methylenetetrahydrofolate in the cytosol. 5-methyltetrahydrofolate:NAD+ oxidoreductase (EC 1.5.1.20), encoded by PAl_S11_assembly.RAST.CDS.4429 or PAl_S11_assembly.RAST.CDS.4429_mRNA.
- NADP + Tetrahydrofolate ⇌ NADPH + H+ + Dihydrofolate in the cytosol. 5,6,7,8-Tetrahydrofolate:NADP+ oxidoreductase (EC 1.5.1.3), encoded by PAl_S11_assembly.RAST.CDS.2562 or PAl_S11_assembly.RAST.CDS.2562_mRNA.
- NADP + Dihydrofolate ⇌ NADPH + H+ + Folate in the cytosol. Dihydrofolate:NADP+ oxidoreductase (EC 1.5.1.3), encoded by PAl_S11_assembly.RAST.CDS.2562 or PAl_S11_assembly.RAST.CDS.2562_mRNA.